Alternate Carbon Metabolism in Streptococcus pyogenes
Subsystem of mmc5 (jimkell/mostSandbox), a genome-scale metabolic model of Streptococcus pyogenes. It holds 20 reactions and 20 genes.
The model file names no subsystems; reactions are grouped by the subsystem or pathway that their identifiers have in BiGG, VMH, KEGG or MetaCyc, so a group may be only a fragment of its pathway.

reaction | equation | compartment | EC | gene rule | PMID
N-Acetylneuraminate lyase | N-Acetylneuraminate → N-Acetyl-D-mannosamine + Pyruvate | cytosol | 4.1.3.3 | Spy49_0216 | -
N-acetyl-D-mannosamine kinase | N-Acetyl-D-mannosamine + ATP → N-Acetyl-D-mannosamine 6-phosphate + ADP + H+ | cytosol | 2.7.1.60 | Spy49_0217 | -
trehalose-6-phosphate hydrolase | H2O + alpha,alpha'-Trehalose 6-phosphate → D-Glucose 6-phosphate + D-Glucose | cytosol | 3.2.1.93 | Spy49_1736c | -
phosphoglucomutase | D-Glucose 1-phosphate ⇌ D-Glucose 6-phosphate | cytosol | 5.4.2.2 | Spy49_0970 | -
Dihydroxyacetone phosphotransferase | Dihydroxyacetone + Phosphoenolpyruvate → Dihydroxyacetone phosphate + Pyruvate | cytosol | 2.7.1.121 | (Spy49_0439) and (Spy49_1094c) and (Spy49_1095c) | -
glycerol-3-phosphate dehydrogenase (NADP) | sn-Glycerol 3-phosphate + Nicotinamide adenine dinucleotide phosphate ⇌ Dihydroxyacetone phosphate + H+ + Nicotinamide adenine dinucleotide phosphate - reduced | cytosol | 1.1.1.94 | Spy49_0192c | -
ribokinase | ATP + D-Ribose → ADP + H+ + alpha-D-Ribose 5-phosphate | cytosol | 2.7.1.15 | unknown gene | -
beta-fructofuranosidase | H2O + Sucrose 6-phosphate → D-Fructose + D-Glucose 6-phosphate | cytosol | 3.2.1.26 | Spy49_1416 | -
phosphoglycolate phosphatase | 2-Phosphoglycolate + H2O → Glycolate + Phosphate | cytosol | 3.1.3.18 | Spy49_0559 | -
L-ribulose-phosphate 4-epimerase | L-Ribulose 5-phosphate ⇌ D-Xylulose 5-phosphate | cytosol | 5.1.3.4 | Spy49_0158 | -
phosphomannomutase | D-Mannose 1-phosphate ⇌ D-Mannose 6-phosphate | cytosol | 5.4.2.8 | (Spy49_0970) or (Spy49_1159c) | -
mannose-6-phosphate isomerase | D-Mannose 6-phosphate ⇌ D-Fructose 6-phosphate | cytosol | 5.3.1.8 | Spy49_1412c | -
alcohol dehydrogenase (glycerol) | D-Glyceraldehyde + H+ + Nicotinamide adenine dinucleotide - reduced ⇌ Glycerol + Nicotinamide adenine dinucleotide | cytosol | 1.1.1.1 | Spy49_0865c | -
glycerol kinase | ATP + Glycerol → ADP + sn-Glycerol 3-phosphate + H+ | cytosol | 2.7.1.30 | Spy49_1307c | -
UDPglucose 4-epimerase | UDPglucose ⇌ UDPgalactose | cytosol | 5.1.3.2 | unknown gene | -
2-dehydro-3-deoxygluconokinase | 2-Dehydro-3-deoxy-D-gluconate + ATP → 2-Dehydro-3-deoxy-D-gluconate 6-phosphate + ADP + H+ | cytosol | 2.7.1.45 | Spy49_0532 | -
phosphopentomutase (deoxyribose) | 2-Deoxy-D-ribose 1-phosphate ⇌ 2-Deoxy-D-ribose 5-phosphate | cytosol | 5.4.2.7 | Spy49_0705 | -
deoxyribose-phosphate aldolase | 2-Deoxy-D-ribose 5-phosphate → Acetaldehyde + Glyceraldehyde 3-phosphate | cytosol | 4.1.2.4 | Spy49_1540c | -
N-acetylglucosamine-6-phosphate deacetylase | N-Acetyl-D-glucosamine 6-phosphate + H2O → Acetate + D-Glucosamine 6-phosphate | cytosol | 3.5.1.25 | Spy49_1314c | -
glucosamine-6-phosphate deaminase | D-Glucosamine 6-phosphate + H2O → D-Fructose 6-phosphate + Ammonium | cytosol | 3.5.99.6 | Spy49_1115c | -

Genes: Spy49_0216, Spy49_1736c, Spy49_0439, Spy49_1094c, Spy49_1095c, Spy49_0192c, Spy49_1416, Spy49_0559, Spy49_0158, Spy49_1540c, Spy49_0970, Spy49_1159c, Spy49_1115c, Spy49_0865c, Spy49_1307c, Spy49_1412c, Spy49_0532, Spy49_0217, Spy49_0705, Spy49_1314c